One carbon pool by folate in Listeria monocytogenes serotype 1/2a str. 10-0813
Subsystem of 1196166.3 (emmamglass/PATHGENN), a genome-scale metabolic model of Listeria monocytogenes serotype 1/2a str. 10-0813. It holds 15 reactions and 14 genes.
The model file names no subsystems; reactions are grouped by the subsystem or pathway that their identifiers have in BiGG, VMH, KEGG or MetaCyc, so a group may be only a fragment of its pathway.
Identifiers like lmt:LMRG_00798 are KEGG genes, often of other species, which seem to stand in for this genome's matching genes.

- 5-Formyltetrahydrofolate + H+ => H2O + 5-10-Methenyltetrahydrofolate in the cytosol. RXN-6321 (EC 2.1.2.10), encoded by lmt:LMRG_00798.
- 2 H+ + Tetrahydrofolate + N-Formyl-GAR <=> H2O + 5-10-Methenyltetrahydrofolate + GAR in the cytosol. N2-Formyl-N1-(5-phospho-D-ribosyl)glycinamide formyltransferase (EC 2.1.2.2), encoded by lmt:LMRG_02505.
- H+ + 10-Formyltetrahydrofolate <=> H2O + 5-10-Methenyltetrahydrofolate in the cytosol. Methenyltetrahydrofolate Cyclohydrolase (EC 3.5.4.9), encoded by pbk:Back11_04660 or lmt:LMRG_00810.
- NADPH + 5-10-Methenyltetrahydrofolate <=> NADP + 5-10-Methylenetetrahydrofolate in the cytosol. Methylenetetrahydrofolate Dehydrogenase (Nadp+) (EC 1.5.1.5), encoded by pbk:Back11_04660 or lmt:LMRG_00810.
- NADH + H+ + 5-10-Methylenetetrahydrofolate <=> 5-Methyltetrahydrofolate + NAD in the cytosol. 5-Methyltetrahydrofolate:Nad+ Oxidoreductase (EC 1.5.1.20), encoded by bbar:RHAL1_02630.
- NADPH + H+ + 5-10-Methylenetetrahydrofolate <=> NADP + 5-Methyltetrahydrofolate in the cytosol. 5,10-methylenetetrahydrofolate reductase (FADH)-(NADP) (EC 1.5.1.20), encoded by bbar:RHAL1_02630.
- ATP + 5-Formyltetrahydrofolate => ADP + Phosphate + 5-10-Methenyltetrahydrofolate in the cytosol. 5-Formyltetrahydrofolate Cyclo-Ligase (EC 6.3.3.2), encoded by lmo:lmo1336 or rum:CK1_06990 or lki:LKI_09915.
- Folate + 2 NADPH + 2 H+ <=> 2 NADP + Tetrahydrofolate in the cytosol. 5,6,7,8-Tetrahydrofolate:Nadp+ Oxidoreductase (EC 1.5.1.3), encoded by tpt:Tpet_1150 or lmo:lmo1873.
- NADP + Tetrahydrofolate <=> NADPH + H+ + Dihydrofolate in the cytosol. 5,6,7,8-tetrahydrofolate:NADP+ oxidoreductase (EC 1.5.1.3), encoded by tpt:Tpet_1150 or lmo:lmo1873.
- Dihydrofolate + NAD <=> NADH + H+ + Folate in the cytosol. Dihydrofolate:NAD+ oxidoreductase (EC 1.5.1.3), encoded by tpt:Tpet_1150 or lmo:lmo1873.
- 2 NAD + Tetrahydrofolate <=> 2 NADH + 2 H+ + Folate in the cytosol. 5,6,7,8-Tetrahydrofolate:NAD+ oxidoreductase (EC 1.5.1.3), encoded by tpt:Tpet_1150 or lmo:lmo1873.
- NADP + Dihydrofolate <=> NADPH + H+ + Folate in the cytosol. Dihydrofolate:NADP+ oxidoreductase (EC 1.5.1.3), encoded by tpt:Tpet_1150 or lmo:lmo1873.
- NADH + H+ + Dihydrofolate <=> NAD + Tetrahydrofolate in the cytosol. 5,6,7,8-Tetrahydrofolate:NAD+ oxidoreductase (EC 1.5.1.3), encoded by tpt:Tpet_1150 or lmo:lmo1873.
- ATP + Formate + Tetrahydrofolate <=> ADP + Phosphate + 10-Formyltetrahydrofolate in the cytosol. Formate--Tetrahydrofolate Ligase (EC 6.3.4.3), encoded by asac:ATHSA_0965 or lmt:LMRG_01023.
- L-Methionyl-tRNA + 10-Formyltetrahydrofolate <=> N-Formylmethionyl-tRNA + H+ + Tetrahydrofolate in the cytosol. 10-Formyltetrahydrofolate:L-methionyl-tRNA N-formyltransferase (EC 2.1.2.9), encoded by eat:EAT1b_2867 or lmo:lmo1823.

Genes: lmt:LMRG_02505, tpt:Tpet_1150, lmo:lmo1873, bbar:RHAL1_02630, asac:ATHSA_0965, lmt:LMRG_01023, eat:EAT1b_2867, lmo:lmo1823, pbk:Back11_04660, lmt:LMRG_00810, lmt:LMRG_00798, lmo:lmo1336, rum:CK1_06990, lki:LKI_09915